ECOR55_model (tsuruubi/ECORMA): Starch and sucrose metabolism
Organism: an organism or community that the file does not name
4 reactions and 2 genes.
The model file names no subsystems; reactions are grouped by the subsystem or pathway that their identifiers have in BiGG, VMH, KEGG or MetaCyc, so a group may be only a fragment of its pathway.

reaction | equation | compartment | EC | gene rule | PMID
MPL: Maltose phosphorylase | Maltose + Phosphate → Beta D Glucose 1 phosphate + D-Glucose | cytosol | 2.4.1.8 | ECOR55_cds_2423 | -
PGMT_2 | Beta D Glucose 1 phosphate → D-Glucose 6-phosphate | cytosol | - | - | -
MAL6PG: Maltose 6  phosphate glucosidase | H2O + Maltose 6'-phosphate ⇌ D-Glucose 6-phosphate + D-Glucose | cytosol | 3.2.1.122 | - | -
PEPA: MNXR86162 | Maltose + Phosphate → H2O + Maltose 6'-phosphate | cytosol | - | ECOR55_cds_1258 | -

Genes: ECOR55_cds_2423, ECOR55_cds_1258